Pathway: Biosynthesis of secondary metabolites - Bacillus sonorensis (part 2 of 3)
KEGG pathway bson01110
Organism: Bacillus sonorensis (Prokaryotes > Bacteria > Bacilli > Bacillus)
Derived from the reference map by orthology, which does not show that the pathway is active here.

Tryptophan biosynthesis, chorismate => tryptophan (module M00023, partly present)
1) Chorismate <=> Anthranilate. Chorismate + Ammonia <=> Anthranilate + Pyruvate + H2O (R00985, EC 4.1.3.27). Catalysed by anthranilate synthase component I: trpE (S101395_02201). Alternatively: Chorismate + L-Glutamine <=> Anthranilate + Pyruvate + L-Glutamate (R00986, EC 4.1.3.27). Catalysed by anthranilate synthase component I: trpE.
2) Anthranilate <=> N-(5-Phospho-D-ribosyl)anthranilate. N-(5-Phospho-D-ribosyl)anthranilate + Diphosphate <=> Anthranilate + 5-Phospho-alpha-D-ribose 1-diphosphate (R01073, EC 2.4.2.18). Catalysed by anthranilate phosphoribosyltransferase: trpD (S101395_02202), S101395_04159.
3) N-(5-Phospho-D-ribosyl)anthranilate <=> 1-(2-Carboxyphenylamino)-1-deoxy-D-ribulose 5-phosphate (R03509, EC 5.3.1.24). Catalysed by phosphoribosylanthranilate isomerase: trpF (S101395_02204).
4) 1-(2-Carboxyphenylamino)-1-deoxy-D-ribulose 5-phosphate <=> Indoleglycerol phosphate. 1-(2-Carboxyphenylamino)-1-deoxy-D-ribulose 5-phosphate <=> Indoleglycerol phosphate + CO2 + H2O (R03508, EC 4.1.1.48). Catalysed by indole-3-glycerol phosphate synthase: trpC (S101395_02203).
5) Indoleglycerol phosphate <=> L-Tryptophan. L-Serine + Indoleglycerol phosphate <=> L-Tryptophan + D-Glyceraldehyde 3-phosphate + H2O (R02722, EC 4.2.1.20). Catalysed by tryptophan synthase alpha chain: trpA (S101395_01747), S101395_02206; tryptophan synthase beta chain: trpB (S101395_01746), S101395_02205.

Ornithine-ammonia cycle (module M00978, partly present)
1) Ammonia <=> L-Glutamine. ATP + L-Glutamate + Ammonia <=> ADP + Orthophosphate + L-Glutamine (R00253, EC 6.3.1.2). Catalysed by glutamine synthetase: glnA (S101395_02720).
2) L-Glutamine <=> Carbamoyl phosphate. 2 ATP + L-Glutamine + HCO3- + H2O <=> 2 ADP + Orthophosphate + L-Glutamate + Carbamoyl phosphate (R00575, EC 6.3.5.5). Catalysed by carbamoyl-phosphate synthase large subunit: carB (S101395_03182), S101395_03631; carbamoyl-phosphate synthase small subunit: carA (S101395_03183), S101395_03632.
3) Carbamoyl phosphate <=> L-Citrulline. Carbamoyl phosphate + L-Ornithine <=> Orthophosphate + L-Citrulline (R01398, EC 2.1.3.3). Catalysed by ornithine carbamoyltransferase: argF (S101395_00229), S101395_03630.
4) L-Citrulline <=> N-(L-Arginino)succinate. ATP + L-Citrulline + L-Aspartate <=> AMP + Diphosphate + N-(L-Arginino)succinate (R01954, EC 6.3.4.5). Catalysed by argininosuccinate synthase: argG (S101395_01415).
5) N-(L-Arginino)succinate <=> L-Arginine. N-(L-Arginino)succinate <=> Fumarate + L-Arginine (R01086, EC 4.3.2.1). Catalysed by argininosuccinate lyase: argH (S101395_01416).
6) L-Arginine <=> CO2 + Ammonia. Reaction R13308. No gene is listed for this step.

Phenylalanine biosynthesis, chorismate => phenylpyruvate => phenylalanine (module M00024, partly present)
1) Chorismate <=> Prephenate (R01715, EC 5.4.99.5). Catalysed by chorismate mutase: aroH (S101395_02199); chorismate mutase: pheB (S101395_01571); 3-deoxy-7-phosphoheptulonate synthase / chorismate mutase: aroG.
2) Prephenate <=> Phenylpyruvate. Prephenate <=> Phenylpyruvate + H2O + CO2 (R01373, EC 4.2.1.51). Catalysed by prephenate dehydratase: S101395_01572.
3) Phenylpyruvate <=> L-Phenylalanine. L-Phenylalanine + 2-Oxoglutarate <=> Phenylpyruvate + L-Glutamate (R00694, EC 2.6.1.1, 2.6.1.9). Catalysed by aspartate aminotransferase: aspB (S101395_02232); histidinol-phosphate aminotransferase: hisC.

Further reactions
3-Oxo-OPC8-CoA <=> OPC6-CoA. OPC6-CoA + Acetyl-CoA <=> CoA + 3-Oxo-OPC8-CoA (R07891, EC 2.3.1.16). Catalysed by acetyl-CoA acyltransferase: S101395_04199.
3-Oxo-OPC6-CoA <=> OPC4-CoA. OPC4-CoA + Acetyl-CoA <=> CoA + 3-Oxo-OPC6-CoA (R07895, EC 2.3.1.16). Catalysed by acetyl-CoA acyltransferase: S101395_04199.
3-Oxo-OPC4-CoA <=> (+)-7-Isojasmonic acid CoA. (+)-7-Isojasmonic acid CoA + Acetyl-CoA <=> CoA + 3-Oxo-OPC4-CoA (R07899, EC 2.3.1.16). Catalysed by acetyl-CoA acyltransferase: S101395_04199.
Acetyl-CoA <=> Acetoacetyl-CoA. 2 Acetyl-CoA <=> CoA + Acetoacetyl-CoA (R00238, EC 2.3.1.16, 2.3.1.9). Catalysed by acetyl-CoA C-acetyltransferase: atoB (S101395_00421); acetyl-CoA acyltransferase: S101395_04199.
trans-Anhydromevalonate 5-phosphate <=> Isopentenyl phosphate. trans-Anhydromevalonate 5-phosphate <=> Isopentenyl phosphate + CO2 (R12895, EC 4.1.1.126). Catalysed by flavin prenyltransferase: ubiX (S101395_04599).
Glycolate + Oxygen <=> Glyoxylate + Hydrogen peroxide (R00475, EC 1.1.3.15). Catalysed by glycolate dehydrogenase FAD-linked subunit: glcD (S101395_04704); glycolate dehydrogenase iron-sulfur subunit: S101395_04705.
Hydrogen peroxide <=> Oxygen. 2 Hydrogen peroxide <=> Oxygen + 2 H2O (R00009, EC 1.11.1.6). Catalysed by catalase: katE (S101395_00275), S101395_00276, S101395_04896.
Glycine <=> L-Serine. 5,10-Methylenetetrahydrofolate + Glycine + H2O <=> Tetrahydrofolate + L-Serine (R00945, EC 2.1.2.1). Catalysed by glycine hydroxymethyltransferase: glyA (S101395_00455).
Hydroxypyruvate <=> D-Glycerate. D-Glycerate + NAD+ <=> Hydroxypyruvate + NADH + H+ (R01388, EC 1.1.1.26, 1.1.1.81). Catalysed by glyoxylate reductase: gyaR (S101395_04133); glyoxylate/hydroxypyruvate/2-ketogluconate reductase: S101395_00687.
Hydroxypyruvate <=> D-Glycerate. D-Glycerate + NADP+ <=> Hydroxypyruvate + NADPH + H+ (R01392, EC 1.1.1.79, 1.1.1.81). Catalysed by glyoxylate/hydroxypyruvate/2-ketogluconate reductase: S101395_00687.
Glycine <=> Ammonia. Glycine + Tetrahydrofolate + NAD+ <=> 5,10-Methylenetetrahydrofolate + Ammonia + CO2 + NADH + H+ (R01221, EC 1.4.1.27). Catalysed by glycine cleavage system P protein (glycine dehydrogenase) subunit 1: S101395_01970; glycine cleavage system P protein (glycine dehydrogenase) subunit 2: S101395_01971; dihydrolipoyl dehydrogenase: pdhD (S101395_01042), S101395_02017, S101395_03273; glycine cleavage system T protein (aminomethyltransferase): gcvT (S101395_01969); glycine cleavage system H protein: S101395_04196.
4-Hydroxy-3-polyprenylbenzoate <=> 2-Polyprenylphenol. 2-Polyprenylphenol + CO2 <=> 4-Hydroxy-3-polyprenylbenzoate (R04985, EC 4.1.1.98). Catalysed by flavin prenyltransferase: ubiX.
2-Methoxy-6-all-trans-polyprenyl-1,4-benzoquinol <=> 5-Methoxy-2-methyl-3-(all-trans-polyprenyl)benzene-1,4-diol. S-Adenosyl-L-methionine + 2-Methoxy-6-all-trans-polyprenyl-1,4-benzoquinol <=> S-Adenosyl-L-homocysteine + 5-Methoxy-2-methyl-3-(all-trans-polyprenyl)benzene-1,4-diol (R09737, EC 2.1.1.201). Catalysed by demethylmenaquinone methyltransferase / 2-methoxy-6-polyprenyl-1,4-benzoquinol methylase: S101395_02193.
D-Fructose 6-phosphate <=> D-Mannose 6-phosphate. D-Mannose 6-phosphate <=> D-Fructose 6-phosphate (R00772, EC 5.3.1.8). Catalysed by mannose-6-phosphate isomerase: manA (S101395_00577), S101395_02525.
Anthraniloyl-CoA <=> 2-Methylquinolin-4-ol. Anthraniloyl-CoA + 2 Malonyl-CoA <=> 2-Methylquinolin-4-ol + 3 CO2 + 3 CoA (R12049, EC 2.3.1.-). Catalysed by acyl carrier protein: S101395_03140.
Indoleglycerol phosphate <=> Indole. Indoleglycerol phosphate <=> Indole + D-Glyceraldehyde 3-phosphate (R02340, EC 4.2.1.20). Catalysed by tryptophan synthase alpha chain: trpA, S101395_02206; tryptophan synthase beta chain: trpB, S101395_02205.
L-Methionine <=> S-Adenosyl-L-methionine. Orthophosphate + Diphosphate + S-Adenosyl-L-methionine <=> ATP + L-Methionine + H2O (R00177, EC 2.5.1.6). Catalysed by S-adenosylmethionine synthetase: metK (S101395_01304).
L-4-Hydroxyphenylglycine + L-Arginine + L-Serine <=> Nocardicin G. 5 ATP + 3 L-4-Hydroxyphenylglycine + L-Arginine + L-Serine + H2O <=> 5 AMP + 5 Diphosphate + Nocardicin G + L-4-Hydroxyphenylglycyl-L-arginine (R10880). Catalysed by MbtH protein: S101395_00492.
7-Chloro-L-tryptophan <=> Monodechloroaminopyrrolnitrin. 7-Chloro-L-tryptophan + Oxygen <=> Monodechloroaminopyrrolnitrin + CO2 + 2 H2O (R11105). Catalysed by monodechloroaminopyrrolnitrin synthase: S101395_02444.
dTDP-4-dehydro-beta-L-rhamnose <=> dTDP-L-rhamnose. dTDP-L-rhamnose + NADP+ <=> dTDP-4-dehydro-beta-L-rhamnose + NADPH + H+ (R02777, EC 1.1.1.133). Catalysed by dTDP-4-dehydrorhamnose reductase: rfbD (S101395_00294).
Fe-coproporphyrin III <=> Heme. Fe-coproporphyrin III + 2 S-Adenosyl-L-methionine <=> Heme + 2 CO2 + 2 5'-Deoxyadenosine + 2 L-Methionine (R12002, EC 1.3.98.6). Catalysed by AdoMet-dependent heme synthase: S101395_02578.
Fe-coproporphyrin III <=> Heme. Fe-coproporphyrin III + 2 Hydrogen peroxide <=> Heme + 2 CO2 + 4 H2O (R11522, EC 1.3.98.5). Catalysed by hydrogen peroxide-dependent heme synthase: S101395_00387.
L-Arogenate <=> L-Phenylalanine. L-Arogenate <=> L-Phenylalanine + H2O + CO2 (R00691, EC 4.2.1.51). Catalysed by prephenate dehydratase: S101395_01572.
Cadaverine => N-Hydroxycadaverine. Cadaverine + FADH2 + Oxygen <=> N-Hydroxycadaverine + FAD + H2O (R13598, EC 1.14.13.-). Catalysed by putrescine/cadaverine/1,3-diaminopropane N-hydroxylase: iucD (S101395_03652).
trans,trans-Farnesyl diphosphate <=> di-trans,poly-cis-Undecaprenyl diphosphate. trans,trans-Farnesyl diphosphate + 8 Isopentenyl diphosphate <=> di-trans,poly-cis-Undecaprenyl diphosphate + 8 Diphosphate (R06447, EC 2.5.1.31). Catalysed by undecaprenyl diphosphate synthase: uppS (S101395_03078).
trans,trans-Farnesyl diphosphate <=> all-trans-Heptaprenyl diphosphate. trans,trans-Farnesyl diphosphate + 4 Isopentenyl diphosphate <=> all-trans-Heptaprenyl diphosphate + 4 Diphosphate (R09247, EC 2.5.1.30). Catalysed by heptaprenyl diphosphate synthase component 1: S101395_02192; heptaprenyl diphosphate synthase component 2: S101395_02194.
Acyl-carrier protein + Malonyl-CoA <=> Malonyl-[acyl-carrier protein]. Malonyl-CoA + Acyl-carrier protein <=> CoA + Malonyl-[acyl-carrier protein] (R01626, EC 2.3.1.39). Catalysed by [acyl-carrier-protein] S-malonyltransferase: fabD (S101395_03142).
Acetyl-CoA <=> Malonyl-CoA. ATP + Acetyl-CoA + HCO3- <=> ADP + Orthophosphate + Malonyl-CoA (R00742, EC 6.4.1.2). Catalysed by acetyl-CoA carboxylase, biotin carboxylase subunit: accC (S101395_01992), S101395_02492; acetyl-CoA carboxylase carboxyl transferase subunit alpha: accA (S101395_01430); acetyl-CoA carboxylase carboxyl transferase subunit beta: accD (S101395_01429); acetyl-CoA carboxylase biotin carboxyl carrier protein: S101395_01991, S101395_02493.
Acetaldehyde <=> Acetate. Acetaldehyde + NAD+ + H2O <=> Acetate + NADH + H+ (R00710, EC 1.2.1.3). Catalysed by aldehyde dehydrogenase (NAD+): S101395_02360.
Acetate <=> Acetyl-CoA. ATP + Acetate + CoA <=> AMP + Diphosphate + Acetyl-CoA (R00235, EC 6.2.1.1). Catalysed by acetyl-CoA synthetase: acsS (S101395_01391), S101395_01404, S101395_02497.
Propanoyl-CoA + Acetyl-CoA <=> 2-Methylacetoacetyl-CoA. Propanoyl-CoA + Acetyl-CoA <=> CoA + 2-Methylacetoacetyl-CoA (R00927, EC 2.3.1.16). Catalysed by acetyl-CoA acyltransferase: S101395_04199.
cis-beta-D-Glucosyl-2-hydroxycinnamate <=> cis-2-Hydroxycinnamate. cis-beta-D-Glucosyl-2-hydroxycinnamate + H2O <=> cis-2-Hydroxycinnamate + D-Glucose (R04998, EC 3.2.1.21). Catalysed by beta-glucosidase: bglX (S101395_04276).
Malonyl-CoA <=> Dodecanoyl-[acyl-carrier protein]. Malonyl-CoA + Acetyl-CoA <=> Dodecanoyl-[acyl-carrier protein] (R11671). Catalysed by 3-oxoacyl-[acyl-carrier protein] reductase: fabG (S101395_01418), S101395_01704, S101395_03041, S101395_03141, S101395_03348, S101395_04397, S101395_04718; enoyl-[acyl-carrier protein] reductase I: fabI (S101395_03583); [acyl-carrier-protein] S-malonyltransferase: fabD.
L-Aspartate <=> Oxaloacetate. L-Aspartate + 2-Oxoglutarate <=> Oxaloacetate + L-Glutamate (R00355, EC 2.6.1.1). Catalysed by aspartate aminotransferase: aspB.
Oxaloacetate <=> Phosphoenolpyruvate. ATP + Oxaloacetate <=> ADP + Phosphoenolpyruvate + CO2 (R00341, EC 4.1.1.49). Catalysed by phosphoenolpyruvate carboxykinase (ATP): pckA (S101395_01303).
Glycerone phosphate <=> sn-Glycerol 1-phosphate. sn-Glycerol 1-phosphate + NAD+ <=> Glycerone phosphate + NADH + H+ (R05679, EC 1.1.1.261). Catalysed by glycerol-1-phosphate dehydrogenase [NAD(P)+]: araM (S101395_01473), S101395_04973.
sn-Glycerol 1-phosphate <=> Heptaprenylglyceryl phosphate. sn-Glycerol 1-phosphate + all-trans-Heptaprenyl diphosphate <=> Heptaprenylglyceryl phosphate + Diphosphate (R12699, EC 2.5.1.-). Catalysed by heptaprenylglyceryl phosphate synthase: pcrB (S101395_00906).
Heptaprenylglycerol <=> Diacetylheptaprenylglycerol. Heptaprenylglycerol + 2 Acetyl-CoA <=> Diacetylheptaprenylglycerol + 2 CoA (R12701, EC 2.3.1.-). Catalysed by heptaprenylglycerol acetyltransferase: lacA (S101395_00661).
Glycerone phosphate <=> sn-Glycerol 1-phosphate. sn-Glycerol 1-phosphate + NADP+ <=> Glycerone phosphate + NADPH + H+ (R05680, EC 1.1.1.261). Catalysed by glycerol-1-phosphate dehydrogenase [NAD(P)+]: araM, S101395_04973.
Pyruvate <=> Phosphoenolpyruvate. ATP + Pyruvate <=> ADP + Phosphoenolpyruvate (R00200, EC 2.7.1.40). Catalysed by pyruvate kinase: S101395_01432.
Pyruvate <=> Acetyl-CoA. Pyruvate + CoA + NAD+ <=> Acetyl-CoA + CO2 + NADH + H+ (R00209, EC 1.2.1.104). Catalysed by pyruvate dehydrogenase E1 component subunit alpha: S101395_03276; pyruvate dehydrogenase E1 component subunit beta: S101395_03275; dihydrolipoyl dehydrogenase: pdhD, S101395_02017, S101395_03273; pyruvate dehydrogenase E2 component (dihydrolipoyllysine-residue acetyltransferase): dlsT (S101395_01041), dlaT (S101395_03274).
4-Coumarate <=> 4-Hydroxystyrene. 4-Coumarate <=> 4-Hydroxystyrene + CO2 (R02952, EC 4.1.1.102). Catalysed by flavin prenyltransferase: ubiX.
L-Tyrosine <=> 3-(4-Hydroxyphenyl)pyruvate. L-Tyrosine + H2O + Oxygen <=> 3-(4-Hydroxyphenyl)pyruvate + Ammonia + Hydrogen peroxide (R00729, EC 1.4.3.2). Catalysed by L-amino-acid oxidase: aofH (S101395_02976).
L-Tyrosine <=> 3-(4-Hydroxyphenyl)pyruvate. L-Tyrosine + 2-Oxoglutarate <=> 3-(4-Hydroxyphenyl)pyruvate + L-Glutamate (R00734, EC 2.6.1.1, 2.6.1.9). Catalysed by aspartate aminotransferase: aspB; histidinol-phosphate aminotransferase: hisC.
Dimethylallyl diphosphate <=> tRNA containing 6-isopentenyladenosine. Dimethylallyl diphosphate + tRNA adenine <=> Diphosphate + tRNA containing 6-isopentenyladenosine (R01122, EC 2.5.1.75). Catalysed by tRNA dimethylallyltransferase: miaA (S101395_02937).
Dimethylallyl diphosphate <=> 1-Hydroxy-2-methyl-2-butenyl 4-diphosphate. Dimethylallyl diphosphate + 2 Oxidized ferredoxin + H2O <=> 1-Hydroxy-2-methyl-2-butenyl 4-diphosphate + 2 Reduced ferredoxin + 2 H+ (R08210, EC 1.17.7.4). Catalysed by 4-hydroxy-3-methylbut-2-en-1-yl diphosphate reductase: ispH.
Menaquinone <=> Menaquinol. Menaquinone + H+ + NADH <=> Menaquinol + NAD+ (R02964, EC 1.6.5.2). Catalysed by NAD(P)H dehydrogenase (quinone): nqo1 (S101395_01061); NAD(P)H dehydrogenase (quinone): S101395_03878; NAD(P)H dehydrogenase (quinone): qorB (S101395_02404).
Isochorismate <=> (2S,3S)-2,3-Dihydro-2,3-dihydroxybenzoate. Isochorismate + H2O <=> (2S,3S)-2,3-Dihydro-2,3-dihydroxybenzoate + Pyruvate (R03037, EC 3.3.2.1). Catalysed by bifunctional isochorismate lyase / aryl carrier protein: S101395_00490.
(2S,3S)-2,3-Dihydro-2,3-dihydroxybenzoate <=> 2,3-Dihydroxybenzoate. (2S,3S)-2,3-Dihydro-2,3-dihydroxybenzoate + NAD+ <=> 2,3-Dihydroxybenzoate + NADH + H+ (R01505, EC 1.3.1.28). Catalysed by 2,3-dihydro-2,3-dihydroxybenzoate dehydrogenase: kduD (S101395_00487).
2,3-Dihydroxybenzoate <=> Enterochelin. 6 ATP + 3 2,3-Dihydroxybenzoate + 3 L-Serine <=> Enterochelin + 6 AMP + 6 Diphosphate (R07644, EC 6.3.2.14). Catalysed by bifunctional isochorismate lyase / aryl carrier protein: S101395_00490; 2,3-dihydroxybenzoate---[aryl-carrier protein] ligase: entE (S101395_00489); L-serine---[L-seryl-carrier protein] ligase: S101395_02968.
Phylloquinol <=> Phylloquinone. Phylloquinone + NADH + H+ <=> Phylloquinol + NAD+ (R03816, EC 1.6.5.2). Catalysed by NAD(P)H dehydrogenase (quinone): nqo1; NAD(P)H dehydrogenase (quinone): S101395_03878; NAD(P)H dehydrogenase (quinone): qorB.
(S)-2-Acetolactate <=> (R)-Acetoin. (S)-2-Acetolactate <=> (R)-Acetoin + CO2 (R02948, EC 4.1.1.5). Catalysed by acetolactate decarboxylase: alsD (S101395_00547).
Diacetyl <=> (S)-Acetoin. Diacetyl + NADH + H+ <=> (S)-Acetoin + NAD+ (R09078, EC 1.1.1.304). Catalysed by meso-butanediol dehydrogenase / (S,S)-butanediol dehydrogenase / diacetyl reductase: S101395_02589, butA (S101395_02645).
L-Valine <=> 3-Methyl-2-oxobutanoic acid. L-Valine + Pyruvate <=> 3-Methyl-2-oxobutanoic acid + L-Alanine (R01215, EC 2.6.1.66). Catalysed by valine--pyruvate aminotransferase: avtA (S101395_04950).
L-Valine <=> 3-Methyl-2-oxobutanoic acid. L-Valine + H2O + NAD+ <=> 3-Methyl-2-oxobutanoic acid + Ammonia + NADH + H+ (R01434, EC 1.4.1.9). Catalysed by leucine dehydrogenase: S101395_02015.
L-Isoleucine <=> (S)-3-Methyl-2-oxopentanoic acid. L-Isoleucine + NAD+ + H2O <=> (S)-3-Methyl-2-oxopentanoic acid + Ammonia + NADH + H+ (R02196, EC 1.4.1.9). Catalysed by leucine dehydrogenase: S101395_02015.
2-Oxoglutarate <=> Succinyl-CoA. 2-Oxoglutarate + CoA + NAD+ <=> Succinyl-CoA + CO2 + NADH + H+ (R08549, EC 1.2.1.105). Catalysed by 2-oxoglutarate dehydrogenase E1 component: ogdH (S101395_02346); dihydrolipoyl dehydrogenase: pdhD, S101395_02017, S101395_03273; 2-oxoglutarate dehydrogenase E2 component (dihydrolipoamide succinyltransferase): S101395_02347.
L-Glutamate <=> 2-Oxoglutarate. 2 L-Glutamate + NADP+ <=> L-Glutamine + 2-Oxoglutarate + NADPH + H+ (R00114, EC 1.4.1.13). Catalysed by glutamate synthase (NADPH) large chain: gltB (S101395_02473); glutamate synthase (NADPH) small chain: gltD (S101395_02474).
L-Glutamate <=> L-Glutamyl 5-phosphate. ATP + L-Glutamate <=> ADP + L-Glutamyl 5-phosphate (R00239, EC 2.7.2.11). Catalysed by glutamate 5-kinase: proB (S101395_02488), S101395_03443.
L-Glutamate <=> N-Acetyl-L-glutamate. Acetyl-CoA + L-Glutamate <=> CoA + N-Acetyl-L-glutamate (R00259, EC 2.3.1.1). Catalysed by glutamate N-acetyltransferase / amino-acid N-acetyltransferase: argJ (S101395_03635).
N-Acetyl-L-glutamate <=> N-Acetyl-L-glutamate 5-phosphate. ATP + N-Acetyl-L-glutamate <=> ADP + N-Acetyl-L-glutamate 5-phosphate (R02649, EC 2.7.2.8). Catalysed by acetylglutamate kinase: argB (S101395_03634).
L-Glutamate + L-Aspartate 4-semialdehyde <=> 2-Oxoglutarate + L-2,4-Diaminobutanoate (R06977, EC 2.6.1.76). Catalysed by diaminobutyrate-2-oxoglutarate transaminase: ectB (S101395_03656).
Links L-2,4-Diaminobutanoate and 1,3-Diaminopropane. L-2,4-Diaminobutanoate <=> 1,3-Diaminopropane + CO2 (R07650, EC 4.1.1.86). Catalysed by L-2,4-diaminobutyrate decarboxylase: S101395_03655, gadB (S101395_03818), S101395_04615.
Uroporphyrinogen I <=> Coproporphyrinogen I. Uroporphyrinogen I <=> Coproporphyrinogen I + 4 CO2 (R04972, EC 4.1.1.37). Catalysed by uroporphyrinogen decarboxylase: hemE.
Coproporphyrinogen III <=> Coproporphyrin III. Coproporphyrinogen III + 3 Oxygen <=> Coproporphyrin III + 3 Hydrogen peroxide (R04178, EC 1.3.3.15). Catalysed by protoporphyrinogen/coproporphyrinogen III oxidase: ppoX.
Heme <=> Heme O. Heme + H2O + trans,trans-Farnesyl diphosphate <=> Heme O + Diphosphate (R07411, EC 2.5.1.141). Catalysed by heme o synthase: cyoE (S101395_01322), S101395_03251.
Heme O <=> Heme A. Heme O + H2O + 2 Acceptor <=> Heme A + 2 Reduced acceptor (R07412, EC 1.17.99.9). Catalysed by heme a synthase: S101395_03252.
Heme <=> 5-Oxo-delta-bilirubin. Heme + 5 Reduced acceptor + 4 Oxygen <=> 5-Oxo-delta-bilirubin + Fe2+ + Formaldehyde + 5 Acceptor + 4 H2O (R10468, EC 1.14.99.48). Catalysed by heme oxygenase (staphylobilin-producing): isdG (S101395_01740).
3-Phospho-D-glycerate <=> 3-Phospho-D-glyceroyl phosphate. ATP + 3-Phospho-D-glycerate <=> ADP + 3-Phospho-D-glyceroyl phosphate (R01512, EC 2.7.2.3). Catalysed by phosphoglycerate kinase: S101395_00739.
3-Phospho-D-glycerate <=> 3-Phosphonooxypyruvate. 3-Phospho-D-glycerate + NAD+ <=> 3-Phosphonooxypyruvate + NADH + H+ (R01513, EC 1.1.1.95). Catalysed by D-3-phosphoglycerate dehydrogenase / 2-oxoglutarate reductase: S101395_02161.
L-Serine <=> Pyruvate. L-Serine <=> Pyruvate + Ammonia (R00220, EC 4.3.1.17, 4.3.1.19). Catalysed by L-serine dehydratase: sdaA (S101395_03146), S101395_03147; threonine dehydratase: ilvA (S101395_02291).
L-Serine <=> O-Phospho-L-serine. O-Phospho-L-serine + H2O <=> L-Serine + Orthophosphate (R00582, EC 3.1.3.3). Catalysed by phosphoserine phosphatase: S101395_01455.
O-Phospho-L-serine <=> 3-Phosphonooxypyruvate. O-Phospho-L-serine + 2-Oxoglutarate <=> 3-Phosphonooxypyruvate + L-Glutamate (R04173, EC 2.6.1.52). Catalysed by phosphoserine aminotransferase: serC (S101395_03751).
L-Cystathionine <=> L-Cysteine. L-Cystathionine + H2O <=> L-Cysteine + Ammonia + 2-Oxobutanoate (R01001, EC 4.4.1.1). Catalysed by cystathionine gamma-lyase / homocysteine desulfhydrase: mccB (S101395_01638).
L-Cystathionine <=> L-Homocysteine. L-Cystathionine + H2O <=> L-Homocysteine + Ammonia + Pyruvate (R01286, EC 4.4.1.13). Catalysed by cysteine-S-conjugate beta-lyase: metC (S101395_03562); cysteine-S-conjugate beta-lyase: patB (S101395_04045).
L-Homocysteine <=> L-Methionine. 5-Methyltetrahydrofolate + L-Homocysteine <=> Tetrahydrofolate + L-Methionine (R00946, EC 2.1.1.13). Catalysed by 5-methyltetrahydrofolate--homocysteine methyltransferase: metH (S101395_03650); methionine synthase / methylenetetrahydrofolate reductase (NADH): mmuM (S101395_03649).
2-(2'-Methylthio)ethylmalic acid <=> 3-(2'-Methylthio)ethylmalic acid (R08620, EC 4.2.1.170). Catalysed by 3-isopropylmalate/(R)-2-methylmalate dehydratase large subunit: leuC.
2-Oxo-5-methylthiopentanoic acid <=> Homomethionine. 2-Oxo-5-methylthiopentanoic acid + L-Amino acid <=> Homomethionine + 2-Oxo acid (R08622, EC 2.6.1.-). Catalysed by branched-chain amino acid aminotransferase: S101395_00305, S101395_01527.
L-Homocysteine <=> L-Methionine. 5-Methyltetrahydropteroyltri-L-glutamate + L-Homocysteine <=> Tetrahydropteroyltri-L-glutamate + L-Methionine (R04405, EC 2.1.1.14). Catalysed by 5-methyltetrahydropteroyltriglutamate--homocysteine methyltransferase: metE (S101395_03433).
D-Glycerate <=> 2-Phospho-D-glycerate. D-Glycerate + ATP <=> 2-Phospho-D-glycerate + ADP (R08572, EC 2.7.1.165). Catalysed by glycerate 2-kinase: glxK (S101395_00018).
2-Phospho-D-glycerate <=> Phosphoenolpyruvate. 2-Phospho-D-glycerate <=> Phosphoenolpyruvate + H2O (R00658, EC 4.2.1.11). Catalysed by enolase 1/2/3: S101395_00742.
2-Phospho-D-glycerate <=> 3-Phospho-D-glycerate (R01518, EC 5.4.2.12). Catalysed by 2,3-bisphosphoglycerate-independent phosphoglycerate mutase: gpmI (S101395_00741).
Ammonia <=> Carbamoyl phosphate. ATP + Ammonia + HCO3- <=> ADP + Carbamoyl phosphate + H2O (R00150, EC 2.7.2.2). Catalysed by carbamate kinase: arcC (S101395_00227), S101395_03695.
Ammonia <=> L-Glutamine. L-Glutamine + H2O <=> L-Glutamate + Ammonia (R00256, EC 3.5.1.2, 6.3.5.5). Catalysed by glutaminase: glsA (S101395_03256), S101395_04755; carbamoyl-phosphate synthase large subunit: carB, S101395_03631; carbamoyl-phosphate synthase small subunit: carA, S101395_03632; phosphoribosylformylglycinamidine synthase subunit PurQ / glutaminase: S101395_00893.
L-Proline <=> (S)-1-Pyrroline-5-carboxylate. L-Proline + NAD+ <=> (S)-1-Pyrroline-5-carboxylate + NADH + H+ (R01248, EC 1.5.1.2). Catalysed by pyrroline-5-carboxylate reductase: proC (S101395_02051), S101395_02487, S101395_03461.
L-Proline <=> (S)-1-Pyrroline-5-carboxylate. L-Proline + NADP+ <=> (S)-1-Pyrroline-5-carboxylate + NADPH + H+ (R01251, EC 1.5.1.2). Catalysed by pyrroline-5-carboxylate reductase: proC, S101395_02487, S101395_03461.
L-Proline <=> (S)-1-Pyrroline-5-carboxylate. L-Proline + Quinone <=> (S)-1-Pyrroline-5-carboxylate + Hydroquinone (R01253, EC 1.5.5.2). Catalysed by proline dehydrogenase: S101395_04665.
ATP + Glycerol <=> ADP + sn-Glycerol 3-phosphate (R00847, EC 2.7.1.30). Catalysed by glycerol kinase: S101395_03840, S101395_04855.
Links Glycerol and Glycerone. Glycerol + NAD+ <=> Glycerone + NADH + H+ (R01034, EC 1.1.1.6). Catalysed by glycerol dehydrogenase: gldA (S101395_01025).
Links D-Glyceraldehyde and D-Glycerate. D-Glyceraldehyde + NAD+ + H2O <=> D-Glycerate + NADH + H+ (R01752, EC 1.2.1.3). Catalysed by aldehyde dehydrogenase (NAD+): S101395_02360.
Links Triacylglycerol and 1,2-Diacyl-sn-glycerol. Triacylglycerol + H2O <=> 1,2-Diacyl-sn-glycerol + Fatty acid (R02250, EC 3.1.1.3). Catalysed by triacylglycerol lipase: S101395_02085.
CDP-diacylglycerol <=> Phosphatidylserine. CDP-diacylglycerol + L-Serine <=> CMP + Phosphatidylserine (R01800, EC 2.7.8.8). Catalysed by CDP-diacylglycerol---serine O-phosphatidyltransferase: cho1 (S101395_04060).
Phosphatidylserine <=> Phosphatidylethanolamine. Phosphatidylserine <=> Phosphatidylethanolamine + CO2 (R02055, EC 4.1.1.65). Catalysed by phosphatidylserine decarboxylase: pisD (S101395_04062).
Phosphatidate <=> CDP-diacylglycerol. CTP + Phosphatidate <=> Diphosphate + CDP-diacylglycerol (R01799, EC 2.7.7.41). Catalysed by phosphatidate cytidylyltransferase: cds1 (S101395_03077).
Phosphatidate <=> 1-Acyl-sn-glycerol 3-phosphate. Phosphatidate + CoA <=> 1-Acyl-sn-glycerol 3-phosphate + Acyl-CoA (R02241, EC 2.3.1.51). Catalysed by 1-acyl-sn-glycerol-3-phosphate acyltransferase: S101395_03811.
1,2-Diacyl-sn-glycerol <=> Phosphatidate. ATP + 1,2-Diacyl-sn-glycerol <=> ADP + Phosphatidate (R02240, EC 2.7.1.107). Catalysed by diacylglycerol kinase (ATP): dagK (S101395_00932).
ADP <=> ATP. ATP + NDP <=> ADP + Nucleoside triphosphate (R00331, EC 2.7.4.6). Catalysed by nucleoside-diphosphate kinase: S101395_02195.
L-Ornithine <=> L-Glutamate 5-semialdehyde. L-Ornithine + 2-Oxoglutarate <=> L-Glutamate 5-semialdehyde + L-Glutamate (R00667, EC 2.6.1.13). Catalysed by ornithine--oxo-acid transaminase: rocD (S101395_04609).
L-Glutamate 5-semialdehyde <=> L-Glutamyl 5-phosphate. L-Glutamate 5-semialdehyde + Orthophosphate + NADP+ <=> L-Glutamyl 5-phosphate + NADPH + H+ (R03313, EC 1.2.1.41). Catalysed by glutamate-5-semialdehyde dehydrogenase: proA (S101395_02489), S101395_03442.
